Biosynthesis of nucleotide sugars - Thalassospira sp. B30-1
KEGG pathway thad01250
Organism: Thalassospira sp. B30-1 (Prokaryotes > Bacteria > Alphaproteobacteria > Thalassospira)
Derived from the reference map by orthology, which does not show that the pathway is active here.
Only part of this genome's gene assignments is listed here.
Class: Pathway map

## UDP-MurNAc biosynthesis, Fru-6P => UDP-MurNAc (module M00995, complete in this genome)
1. D-Fructose 6-phosphate => D-Glucosamine 6-phosphate. Reaction R00768.
2. D-Glucosamine 6-phosphate => alpha-D-Glucosamine 1-phosphate. Reaction R02060.
3. alpha-D-Glucosamine 1-phosphate => N-Acetyl-alpha-D-glucosamine 1-phosphate. Acetyl-CoA + alpha-D-Glucosamine 1-phosphate <=> CoA + N-Acetyl-alpha-D-glucosamine 1-phosphate (R05332, EC 2.3.1.157). Catalysed by bifunctional UDP-N-acetylglucosamine pyrophosphorylase / glucosamine-1-phosphate N-acetyltransferase: glmU (IT971_13175).
4. N-Acetyl-alpha-D-glucosamine 1-phosphate => UDP-N-acetyl-alpha-D-glucosamine. UTP + N-Acetyl-alpha-D-glucosamine 1-phosphate <=> Diphosphate + UDP-N-acetyl-alpha-D-glucosamine (R00416, EC 2.7.7.23). Catalysed by bifunctional UDP-N-acetylglucosamine pyrophosphorylase / glucosamine-1-phosphate N-acetyltransferase: glmU.
5. UDP-N-acetyl-alpha-D-glucosamine => UDP-N-acetyl-3-(1-carboxyvinyl)-D-glucosamine. Phosphoenolpyruvate + UDP-N-acetyl-alpha-D-glucosamine <=> UDP-N-acetyl-3-(1-carboxyvinyl)-D-glucosamine + Orthophosphate (R00660, EC 2.5.1.7). Catalysed by UDP-N-acetylglucosamine 1-carboxyvinyltransferase: murA (IT971_16160).
6. UDP-N-acetyl-3-(1-carboxyvinyl)-D-glucosamine => UDP-N-acetylmuramate. UDP-N-acetylmuramate + NAD+ <=> UDP-N-acetyl-3-(1-carboxyvinyl)-D-glucosamine + NADH + H+ (R03191, EC 1.3.1.98). Catalysed by UDP-N-acetylmuramate dehydrogenase: murB (IT971_16755). Alternatively: UDP-N-acetylmuramate + NADP+ <=> UDP-N-acetyl-3-(1-carboxyvinyl)-D-glucosamine + NADPH + H+ (R03192, EC 1.3.1.98). Catalysed by UDP-N-acetylmuramate dehydrogenase: murB.

## ADP-LDmanHep biosynthesis, sedoheptulose-7P => ADP-LDmanHep (module M00064, complete in this genome)
1. Sedoheptulose 7-phosphate => D-glycero-beta-D-manno-Heptose 7-phosphate. Reaction R05645.
2. D-glycero-beta-D-manno-Heptose 7-phosphate => D-glycero-beta-D-manno-Heptose 1,7-bisphosphate. ATP + D-glycero-beta-D-manno-Heptose 7-phosphate <=> ADP + D-glycero-beta-D-manno-Heptose 1,7-bisphosphate (R05646, EC 2.7.1.167). Catalysed by D-beta-D-heptose 7-phosphate kinase / D-beta-D-heptose 1-phosphate adenosyltransferase: rfaE1 (IT971_22045).
3. D-glycero-beta-D-manno-Heptose 1,7-bisphosphate => D-glycero-beta-D-manno-Heptose 1-phosphate. D-glycero-beta-D-manno-Heptose 1,7-bisphosphate + H2O <=> D-glycero-beta-D-manno-Heptose 1-phosphate + Orthophosphate (R05647, EC 3.1.3.82). Catalysed by D-glycero-D-manno-heptose 1,7-bisphosphate phosphatase: IT971_07000.
4. D-glycero-beta-D-manno-Heptose 1-phosphate => ADP-D-glycero-beta-D-manno-heptose. ATP + D-glycero-beta-D-manno-Heptose 1-phosphate <=> Diphosphate + ADP-D-glycero-beta-D-manno-heptose (R05644, EC 2.7.7.70). Catalysed by D-beta-D-heptose 7-phosphate kinase / D-beta-D-heptose 1-phosphate adenosyltransferase: rfaE1.
5. ADP-D-glycero-beta-D-manno-heptose <=> ADP-L-glycero-beta-D-manno-heptose (R05176, EC 5.1.3.20). Catalysed by ADP-L-glycero-D-manno-heptose 6-epimerase: rfaD (IT971_17595).

## dTDP-L-Rha biosynthesis, Glc-1P => dTDP-L-Rha (module M00793, complete in this genome)
1. D-Glucose 1-phosphate => dTDP-glucose. dTTP + D-Glucose 1-phosphate <=> Diphosphate + dTDP-glucose (R02328, EC 2.7.7.24). Catalysed by glucose-1-phosphate thymidylyltransferase: rfbA (IT971_13155).
2. dTDP-glucose => dTDP-4-oxo-6-deoxy-D-glucose. dTDP-glucose <=> dTDP-4-oxo-6-deoxy-D-glucose + H2O (R06513, EC 4.2.1.46). Catalysed by dTDP-glucose 4,6-dehydratase: rfbB (IT971_13165).
3. dTDP-4-oxo-6-deoxy-D-glucose <=> dTDP-4-dehydro-beta-L-rhamnose (R06514, EC 5.1.3.13). Catalysed by dTDP-4-dehydrorhamnose 3,5-epimerase: rfbC (IT971_08805).
4. dTDP-4-dehydro-beta-L-rhamnose => dTDP-L-rhamnose. dTDP-L-rhamnose + NADP+ <=> dTDP-4-dehydro-beta-L-rhamnose + NADPH + H+ (R02777, EC 1.1.1.133). Catalysed by dTDP-4-dehydrorhamnose reductase: rfbD (IT971_13160).

## UDP-Glc biosynthesis, Glc => UDP-Glc (module M00549, partly present)
1. alpha-D-Glucose => alpha-D-Glucose 6-phosphate. ATP + alpha-D-Glucose <=> ADP + alpha-D-Glucose 6-phosphate (R01786, EC 2.7.1.2). Catalysed by glucokinase: glk (IT971_05520).
2. alpha-D-Glucose 6-phosphate => D-Glucose 1-phosphate. Reaction R00959.
3. D-Glucose 1-phosphate => UDP-glucose. UTP + D-Glucose 1-phosphate <=> Diphosphate + UDP-glucose (R00289, EC 2.7.7.9). Catalysed by UTP--glucose-1-phosphate uridylyltransferase: galU (IT971_12760).

## Further reactions
- D-Arabinose 5-phosphate => 3-Deoxy-D-manno-octulosonate 8-phosphate. 3-Deoxy-D-manno-octulosonate 8-phosphate + Orthophosphate <=> Phosphoenolpyruvate + D-Arabinose 5-phosphate + H2O (R03254, EC 2.5.1.55). Catalysed by 2-dehydro-3-deoxyphosphooctonate aldolase (KDO 8-P synthase): kdsA (IT971_10965).
- D-glycero-alpha-D-manno-Heptose 1,7-bisphosphate => D-glycero-alpha-D-manno-Heptose 1-phosphate. D-glycero-alpha-D-manno-Heptose 1,7-bisphosphate + H2O <=> D-glycero-alpha-D-manno-Heptose 1-phosphate + Orthophosphate (R09771, EC 3.1.3.83). Catalysed by D-glycero-D-manno-heptose 1,7-bisphosphate phosphatase: IT971_07000.
- UDP-glucose <=> UDP-alpha-D-galactose (R00291, EC 5.1.3.2). Catalysed by UDP-glucose 4-epimerase: galE (IT971_08790).
- alpha-D-Glucose 6-phosphate <=> D-Fructose 6-phosphate (R13199, EC 5.3.1.9). Catalysed by glucose-6-phosphate isomerase: pgi (IT971_11390).

## Modules complete in this genome
- ADP-LDmanHep biosynthesis, sedoheptulose-7P => ADP-LDmanHep (M00064)
- dTDP-L-Rha biosynthesis, Glc-1P => dTDP-L-Rha (M00793)
- UDP-GlcNAc biosynthesis, prokaryotes, Fru-6P => UDP-GlcNAc (M00909)
- UDP-MurNAc biosynthesis, Fru-6P => UDP-MurNAc (M00995)
